AGORA2 Salmonella enterica subsp enterica serovar Enteritidis str CDC 2010K 0899: Glyoxylate and dicarboxylate metabolism
Organism: Salmonella enterica subsp enterica serovar Enteritidis str CDC 2010K 0899
11 reactions and 21 genes.

1. formamidase (FORAMD), EC 3.5.1.49
   Formamide + H2O => Formate + Ammonium  (cytosol)

2. Formate Dehydrogenase (FDH), EC 1.2.1.2
   Formate + NAD+ => CO2 + NADH  (cytosol)
   Genes: SEEE0899_RS36585 or SEEE0899_RS0123605 or SEEE0899_RS36590 or (SEEE0899_RS25620 or SEEE0899_RS25615) or SEEE0899_RS25630 or SEEE0899_RS25625 or SEEE0899_RS25610

3. Glyoxylate synthase, reversible (GLXS), EC 2.3.3.9
   CoA + H+ + L-malate <=> Acetyl-CoA + glyoxylate + H2O  (cytosol)
   Genes: 885385.3.1137_44.peg

4. glyoxalate carboligase (GLXCL), EC 4.1.1.47
   2 glyoxylate + H+ => 2-Hydroxy-3-oxopropanoate + CO2  (cytosol)
   Genes: SEEE0899_RS30445

5. hydroxypyruvate isomerase (HPYRI), EC 5.3.1.22
   3-hydroxypyruvate <=> 2-Hydroxy-3-oxopropanoate  (cytosol)
   Genes: SEEE0899_RS30440 or SEEE0899_RS40790

6. tartronate semialdehyde reductase irreversible (TRSAR)
   2-Hydroxy-3-oxopropanoate + H+ + NADH => D-glycerate + NAD+  (cytosol)
   Genes: SEEE0899_RS30435 or SEEE0899_RS31770

7. tartronate semialdehyde reductase, NADP (TRSARry), EC 1.1.1.60
   2-Hydroxy-3-oxopropanoate + H+ + NADPH <=> D-glycerate + NADP+  (cytosol)
   Genes: SEEE0899_RS31770 or SEEE0899_RS30435

8. Glyoxylate Oxidase (GLXO1)
   glyoxylate + H2O + NAD+ => 2 H+ + NADH + oxalate(2-)  (cytosol)
   Genes: SEEE0899_RS41890

9. lacaldehyde reductase (S-propane-1,2-diol forming) (LCARS), EC 1.1.1.77
   H+ + (S)-lactaldehyde + NADH <=> (S)-propane-1,2-diol + NAD+  (cytosol)
   Genes: SEEE0899_RS41105

10. Phosphoglycolate Phosphatase (PGLYCP), EC 3.1.3.18
   2-phosphonatoglycolate(3-) + H2O => glycolate + phosphate  (cytosol)
   Genes: SEEE0899_RS38535

11. L(+)-tartrate dehydratase (TARTD), EC 4.2.1.32
   L-tartrate => H2O + Oxaloacetate  (cytosol)
   Genes: SEEE0899_RS24320 or (SEEE0899_RS47610 or SEEE0899_RS43575 or SEEE0899_RS24315)

Genes: SEEE0899_RS36585, SEEE0899_RS0123605, SEEE0899_RS36590, SEEE0899_RS25620, SEEE0899_RS25615, SEEE0899_RS25630, SEEE0899_RS25625, SEEE0899_RS25610, SEEE0899_RS30445, SEEE0899_RS41890, 885385.3.1137_44.peg, SEEE0899_RS30440, SEEE0899_RS40790, SEEE0899_RS41105, SEEE0899_RS38535, SEEE0899_RS24320, SEEE0899_RS47610, SEEE0899_RS43575, SEEE0899_RS24315, SEEE0899_RS30435, SEEE0899_RS31770